Glyoxylate and dicarboxylate metabolism in Streptococcus agalactiae SS1014
Subsystem of AGORA2 Streptococcus agalactiae SS1014, a genome-scale metabolic model of Streptococcus agalactiae SS1014, version 2.01. It holds 6 reactions and 10 genes.

1. 3-Ethylmalate glyoxylate-lyase (CoA-butanoylating)
   3-Ethylmalate + CoA + H+ <=> Butanoyl-CoA + glyoxylate + H2O  (cytosol)
   Genes: WP_000586353.1_A or WP_000586353.1_B

2. Glyoxylate Oxidase
   glyoxylate + H2O + NAD+ => 2 H+ + NADH + oxalate(2-)  (cytosol)
   Genes: WP_000323650.1
   MetaNetX MNXR100304

3. Glycolate dehydrogenase (NAD), EC 1.1.1.26
   glyoxylate + H+ + NADH => glycolate + NAD+  (cytosol)
   Genes: (GBS1014_RS01410 and GBS1014_RS01410) or GBS1014_RS01410
   MetaNetX MNXR2759

4. Glycolate Dehydrogenase (NADP), EC 1.1.1.79
   glyoxylate + H+ + NADPH => glycolate + NADP+  (cytosol)
   Genes: GBS1014_RS01410 and GBS1014_RS01410
   Rhea 10995; KEGG R00465; MetaNetX MNXR100332

5. Glycoaldehyde:CO2 ligase, EC 4.1.1.40
   CO2 + glycolaldehyde => H+ + 3-hydroxypyruvate  (cytosol)
   Genes: GBS1014_RS10035 or WP_000660666.1_B or GBS1014_RS09435 or WP_000660666.1_A
   MetaNetX MNXR3013

6. hydroxypyruvate isomerase, EC 5.3.1.22
   3-hydroxypyruvate <=> 2-Hydroxy-3-oxopropanoate  (cytosol)
   Genes: WP_000686152.1 or lacA [WP_000152527.1]
   MetaNetX MNXR3014